Pyrimidine metabolism - Sphingopyxis sp. 113P3
KEGG pathway sphp00240
Organism: Sphingopyxis sp. 113P3 (Prokaryotes > Bacteria > Alphaproteobacteria > Sphingopyxis)
The steps and any description are KEGG's general ones. This genome's genes are matched to them by orthology.
Class: Metabolism > Nucleotide metabolism

## Pyrimidine deoxyribonucleotide biosynthesis, UDP => dTTP (module M00938, complete in this genome)
1) UDP => dUDP. dUDP + Thioredoxin disulfide + H2O <=> Thioredoxin + UDP (R02018, EC 1.17.4.1). Catalysed by ribonucleoside-diphosphate reductase alpha chain: LH20_02925; ribonucleoside-diphosphate reductase beta chain: LH20_02920.
2) dUDP <=> dUTP. ATP + dUDP <=> ADP + dUTP (R02331, EC 2.7.4.6). Catalysed by nucleoside-diphosphate kinase: ndk (LH20_11775).
3) dUTP => dUMP. dUTP + H2O <=> dUMP + Diphosphate (R02100, EC 3.6.1.23). Catalysed by dUTP diphosphatase: LH20_21750.
4) dUMP => dTMP. dUMP + 5,10-Methylenetetrahydrofolate <=> Dihydrofolate + dTMP (R02101, EC 2.1.1.45). Catalysed by thymidylate synthase: LH20_11270.
5) dTMP => dTDP. ATP + dTMP <=> ADP + dTDP (R02094, EC 2.7.4.9). Catalysed by dTMP kinase: LH20_11920.
6) dTDP <=> dTTP. ATP + dTDP <=> ADP + dTTP (R02093, EC 2.7.4.6). Catalysed by nucleoside-diphosphate kinase: ndk.

## Pyrimidine ribonucleotide biosynthesis, UMP => UDP/UTP,CDP/CTP (module M00052, complete in this genome)
1) UMP <=> UDP. ATP + UMP <=> ADP + UDP (R00158, EC 2.7.4.22). Catalysed by uridylate kinase: pyrH (LH20_13985).
2) UDP <=> UTP. ATP + UDP <=> ADP + UTP (R00156, EC 2.7.4.6). Catalysed by nucleoside-diphosphate kinase: ndk.
3) UTP => CTP. ATP + UTP + Ammonia <=> ADP + Orthophosphate + CTP (R00571, EC 6.3.4.2). Catalysed by CTP synthase: LH20_09950. Alternatively: ATP + UTP + L-Glutamine + H2O <=> ADP + Orthophosphate + CTP + L-Glutamate (R00573, EC 6.3.4.2). Catalysed by CTP synthase: LH20_09950.
4) CTP <=> CDP. ATP + CDP <=> ADP + CTP (R00570, EC 2.7.4.6). Catalysed by nucleoside-diphosphate kinase: ndk.

## Deoxyribonucleotide biosynthesis, ADP/GDP/CDP/UDP => dATP/dGTP/dCTP/dUTP (module M00053, complete in this genome)
1) ADP => dADP. dADP + Thioredoxin disulfide + H2O <=> Thioredoxin + ADP (R02017, EC 1.17.4.1). Catalysed by ribonucleoside-diphosphate reductase alpha chain: LH20_02925; ribonucleoside-diphosphate reductase beta chain: LH20_02920.
2) dADP => dATP. ATP + dADP <=> ADP + dATP (R01137, EC 2.7.4.6). Catalysed by nucleoside-diphosphate kinase: ndk.
3) New starting compound: GDP => dGDP. dGDP + Thioredoxin disulfide + H2O <=> GDP + Thioredoxin (R02019, EC 1.17.4.1). Catalysed by ribonucleoside-diphosphate reductase alpha chain: LH20_02925; ribonucleoside-diphosphate reductase beta chain: LH20_02920.
4) dGDP => dGTP. ATP + dGDP <=> ADP + dGTP (R01857, EC 2.7.4.6). Catalysed by nucleoside-diphosphate kinase: ndk.
5) New starting compound: CDP => dCDP. dCDP + Thioredoxin disulfide + H2O <=> Thioredoxin + CDP (R02024, EC 1.17.4.1). Catalysed by ribonucleoside-diphosphate reductase alpha chain: LH20_02925; ribonucleoside-diphosphate reductase beta chain: LH20_02920.
6) dCDP <=> dCTP. ATP + dCDP <=> ADP + dCTP (R02326, EC 2.7.4.6). Catalysed by nucleoside-diphosphate kinase: ndk.
7) New starting compound: UDP => dUDP. Reaction R02018 (LH20_02925, LH20_02920), as in step 1 of module M00938.
8) dUDP <=> dUTP. Reaction R02331 (ndk), as in step 2 of module M00938.

## De novo pyrimidine biosynthesis, glutamine (+ PRPP) => UMP (module M00051, partly present)
1) L-Glutamine => Carbamoyl phosphate. 2 ATP + L-Glutamine + HCO3- + H2O <=> 2 ADP + Orthophosphate + L-Glutamate + Carbamoyl phosphate (R00575, EC 6.3.5.5). Catalysed by carbamoyl-phosphate synthase large subunit: LH20_15025; carbamoyl-phosphate synthase small subunit: LH20_15035.
2) Carbamoyl phosphate => N-Carbamoyl-L-aspartate. Carbamoyl phosphate + L-Aspartate <=> Orthophosphate + N-Carbamoyl-L-aspartate (R01397, EC 2.1.3.2). Catalysed by aspartate carbamoyltransferase catalytic subunit: pyrB (LH20_07945).
3) N-Carbamoyl-L-aspartate <=> (S)-Dihydroorotate. (S)-Dihydroorotate + H2O <=> N-Carbamoyl-L-aspartate (R01993, EC 3.5.2.3). Catalysed by dihydroorotase: LH20_07940, LH20_09010.
4) (S)-Dihydroorotate <=> Orotate. (S)-Dihydroorotate + Quinone <=> Orotate + Hydroquinone (R01868, EC 1.3.5.2). Catalysed by dihydroorotate dehydrogenase: LH20_02580.
5) Orotate + 5-Phospho-alpha-D-ribose 1-diphosphate <=> Orotidine 5'-phosphate. Orotidine 5'-phosphate + Diphosphate <=> Orotate + 5-Phospho-alpha-D-ribose 1-diphosphate (R01870, EC 2.4.2.10). Catalysed by orotate phosphoribosyltransferase: LH20_09605.
6) Orotidine 5'-phosphate => UMP. Orotidine 5'-phosphate <=> UMP + CO2 (R00965, EC 4.1.1.23). Catalysed by orotidine-5'-phosphate decarboxylase: LH20_12385.

## Further reactions
* 3-Oxopropanoate => 3-Hydroxypropanoate. 3-Hydroxypropanoate + NADP+ <=> 3-Oxopropanoate + NADPH + H+ (R09289, EC 1.1.1.-). Catalysed by 3-hydroxypropanoate dehydrogenase: LH20_09365.
* UMP => Uridine. UMP + H2O <=> Uridine + Orthophosphate (R00963, EC 3.1.3.5). Catalysed by 5'/3'-nucleotidase: LH20_02855.
* dUMP => dUDP. ATP + dUMP <=> ADP + dUDP (R02098, EC 2.7.4.9). Catalysed by dTMP kinase: LH20_11920.
* dUMP => Deoxyuridine. dUMP + H2O <=> Deoxyuridine + Orthophosphate (R02102, EC 3.1.3.5). Catalysed by 5'/3'-nucleotidase: LH20_02855.
* Deoxyuridine => dUMP. ATP + Deoxyuridine <=> ADP + dUMP (R02099, EC 2.7.1.21). Catalysed by thymidine kinase: LH20_03465.
* dTMP => Thymidine. dTMP + H2O <=> Thymidine + Orthophosphate (R01569, EC 3.1.3.5). Catalysed by 5'/3'-nucleotidase: LH20_02855.
* Thymidine => dTMP. ATP + Thymidine <=> ADP + dTMP (R01567, EC 2.7.1.21). Catalysed by thymidine kinase: LH20_03465.
* dTTP => dTMP. dTTP + H2O <=> dTMP + Diphosphate (R11323, EC 3.6.1.9, 3.6.1.-). Catalysed by nucleoside triphosphate diphosphatase: mazG (LH20_11890); nucleoside triphosphate pyrophosphatase: LH20_06345, LH20_20980.
* UTP => UMP. UTP + H2O <=> UMP + Diphosphate (R00662, EC 3.6.1.9, 3.6.1.-). Catalysed by nucleoside triphosphate diphosphatase: mazG; nucleoside triphosphate pyrophosphatase: LH20_06345, LH20_20980.
* CTP => CMP. CTP + H2O <=> CMP + Diphosphate (R00515, EC 3.6.1.9, 3.6.1.-). Catalysed by nucleoside triphosphate diphosphatase: mazG; nucleoside triphosphate pyrophosphatase: LH20_06345, LH20_20980.
* CMP => Cytidine. CMP + H2O <=> Cytidine + Orthophosphate (R00511, EC 3.1.3.5). Catalysed by 5'/3'-nucleotidase: LH20_02855.
* CMP <=> CDP. ATP + CMP <=> ADP + CDP (R00512, EC 2.7.4.25). Catalysed by CMP/dCMP kinase: LH20_08240.
* dCMP => Deoxycytidine. dCMP + H2O <=> Deoxycytidine + Orthophosphate (R01664, EC 3.1.3.5). Catalysed by 5'/3'-nucleotidase: LH20_02855.
* dCMP <=> dCDP. ATP + dCMP <=> ADP + dCDP (R01665, EC 2.7.4.25). Catalysed by CMP/dCMP kinase: LH20_08240.
* 2'-Deoxy-5-hydroxymethylcytidine-5'-diphosphate => 2'-Deoxy-5-hydroxymethylcytidine-5'-triphosphate. 2'-Deoxy-5-hydroxymethylcytidine-5'-diphosphate + ATP <=> 2'-Deoxy-5-hydroxymethylcytidine-5'-triphosphate + ADP (R00139, EC 2.7.4.6). Catalysed by nucleoside-diphosphate kinase: ndk.
* Deoxycytidine => Deoxyuridine. Deoxycytidine + H2O <=> Deoxyuridine + Ammonia (R02485, EC 3.5.4.5). Catalysed by cytidine deaminase: LH20_08450.
* dCTP => dUTP. dCTP + H2O <=> dUTP + Ammonia (R02325, EC 3.5.4.13). Catalysed by dCTP deaminase: dcd (LH20_08445), LH20_20265.
* Cytidine => Uridine. Cytidine + H2O <=> Uridine + Ammonia (R01878, EC 3.5.4.5). Catalysed by cytidine deaminase: LH20_08450.
* 3'-UMP => Uridine. 3'-UMP + H2O <=> Uridine + Orthophosphate (R01877, EC 3.1.3.6). Catalysed by 5'/3'-nucleotidase: LH20_02855.
* 3'-CMP => Cytidine. 3'-CMP + H2O <=> Cytidine + Orthophosphate (R02370, EC 3.1.3.6). Catalysed by 5'/3'-nucleotidase: LH20_02855.

## Modules complete in this genome
* Pyrimidine ribonucleotide biosynthesis, UMP => UDP/UTP,CDP/CTP (M00052)
* Deoxyribonucleotide biosynthesis, ADP/GDP/CDP/UDP => dATP/dGTP/dCTP/dUTP (M00053)
* Pyrimidine deoxyribonucleotide biosynthesis, UDP => dTTP (M00938)
